Mannheimia succiniciproducens MBEL55E SEED model (ModelSEED/ProjectNotebooks): Phenylalanine and Tyrosine Branches from Chorismate
Organism: [Mannheimia] succiniciproducens MBEL55E
6 reactions and 5 genes.

- Oxaloacetate + Pretyrosine <=> L-Aspartate + Prephenate in the cytosol. L-Aspartate:2-oxoglutarate aminotransferase (EC 2.6.1.57), encoded by peg.1479.
- NADP + Prephenate => NADPH + CO2 + p-hydroxyphenylpyruvate in the cytosol. Prephenate:NADP+ oxidoreductase(decarboxylating) (EC 1.3.1.13), encoded by peg.1037.
- 2-Oxoglutarate + L-Tyrosine <=> L-Glutamate + p-hydroxyphenylpyruvate in the cytosol. L-Tyrosine:2-oxoglutarate aminotransferase (EC 2.6.1.1), encoded by peg.1778.
- 2-Oxoglutarate + L-Phenylalanine <=> L-Glutamate + Phenylpyruvate in the cytosol. L-Phenylalanine:2-oxoglutarate aminotransferase (EC 2.6.1.1), encoded by peg.1778.
- H+ + Prephenate => H2O + CO2 + Phenylpyruvate in the cytosol. Prephenate hydro-lyase (decarboxylating) (EC 4.2.1.51), encoded by peg.1553 or peg.844.
- NAD + Prephenate => NADH + CO2 + p-hydroxyphenylpyruvate in the cytosol. Prephenate:NAD+ oxidoreductase(decarboxylating) (EC 1.3.1.12), encoded by peg.1037.

Genes: peg.1479, peg.1778, peg.1037, peg.1553, peg.844